Exchange and demand reactions in an organism or community that the file does not name
Subsystem of gimme_rna_output (diCenzo-GC/Tn-Core), a genome-scale metabolic model of an organism or community that the file does not name. It holds 74 reactions.

Boundary reactions, extracellular space, both ways: Mg; H+; fe3; K+; Zn2+; Phosphate; Sulfate; Mn2+; D-Glucose; H2O; Na+; NH3; Fe2+; BIOT; Ca2+; Thiamin; Cu2+; Co2+; O2.

Boundary reactions, extracellular space, leaves the system: Choline; L-Lysine; Fumarate; L-Proline; L-Methionine; XAN; D-Ribose; L-Aspartate; GLCN; HYXN; Succinate; PPi; Cd2+; Cytosine; Nitrate; Glycine; Uracil; Ornithine; L-Arginine; Urea; Allantoin; Nitrite; CO2; 4-Hydroxy-benzylalcohol; 5-Methylthioadenosine; Malonate; Stachydrine; D-Mannose; D-Malate; L-Malate; Cbl; N2.

Boundary reactions, cytosol, leaves the system: glycogen(n-1); Biomass.

Boundary reactions, cytosol, both ways: tetradecenoate; tRNA-Glu; tRNA(Pro); tRNA(Ala); tRNA(Arg); tRNA(Asn); tRNA(Asp); tRNA(Cys); tRNA(Gln); tRNA(Gly); tRNA(His); tRNA(Ile); tRNA(Leu); tRNA(Lys); tRNA(Met); tRNA(Phe); tRNA(Ser); tRNA(Thr); tRNA(Trp); tRNA(Tyr); tRNA(Val).